A KEGG organism pathway
Organism: Pseudomonas aeruginosa PAO1 (Prokaryotes > Bacteria > other Gammaproteobacteria > Pseudomonas)
The steps and any description are KEGG's general ones. This genome's genes are matched to them by orthology.

Reaction sequence 1:
1. L-Tyrosine => (2S)-3-(4-Hydroxyphenyl)-2-isocyanopropanoate. L-Tyrosine + D-Ribulose 5-phosphate <=> (2S)-3-(4-Hydroxyphenyl)-2-isocyanopropanoate + Hydroxyacetone + Formaldehyde + Orthophosphate + H2O (R12150, EC 4.1.99.24). Catalysed by L-tyrosine isonitrile synthase: pvcA (PA2254).
2. (2S)-3-(4-Hydroxyphenyl)-2-isocyanopropanoate => (2E)-3-(4-Hydroxyphenyl)-2-isocyanoprop-2-enoate. (2S)-3-(4-Hydroxyphenyl)-2-isocyanopropanoate + 2-Oxoglutarate + Oxygen <=> (2E)-3-(4-Hydroxyphenyl)-2-isocyanoprop-2-enoate + Succinate + CO2 + H2O (R12081, EC 1.14.20.9). Catalysed by L-tyrosine isonitrile desaturase/decarboxylase: pvcB (PA2255).
3. (2E)-3-(4-Hydroxyphenyl)-2-isocyanoprop-2-enoate <=> Paerucumarin (R12884). Catalysed by paerucumarin biosynthesis protein PvcC: pvcC (PA2256); paerucumarin biosynthesis protein PvcD: pvcD (PA2257).

Compounds on the reference map, across all species:
Pyruvate; Acetyl-CoA; 2-Oxoglutarate; Oxaloacetate; L-Alanine; L-Lysine; L-Aspartate; L-Tryptophan; L-Phenylalanine; L-Tyrosine; Malonyl-CoA; D-Fructose 6-phosphate; Anthranilate; Isopentenyl diphosphate; Chorismate; D-Erythrose 4-phosphate; Geranylgeranyl diphosphate; L-Aspartate 4-semialdehyde; 2-Amino-4-chloro-4-pentenoic acid; 3-Amino-4-hydroxybenzoate; 2-Amino-4,5-dihydroxy-6-oxo-7-(phosphooxy)heptanoate; Grixazone B; Cyclooctat-9-en-7-ol; Dihydromonacolin L acid; 3alpha-Hydroxy-3,5-dihydromonacolin L acid; Monacolin L acid; Monacolin J acid; Dihydromonacolin L-[acyl-carrier protein]; (S)-2-Methylbutanoyl-[acp]; Lovastatin acid; (2S)-3-(4-Hydroxyphenyl)-2-isocyanopropanoate; (2E)-3-(4-Hydroxyphenyl)-2-isocyanoprop-2-enoate; Cyclooctat-9-ene-5,7-diol; Cyclooctatin; 4-Chloro-L-lysine; L-Propargylglycine; gamma-L-Glutamyl-L-propargylglycine; L-gamma-Glutamyl-(3R)-L-beta-ethynylserine; L-beta-Ethynylserine; Cyclo(L-Trp-L-Phe); N-Methyl-cyclo(L-Trp-L-Phe); (-)-Ditryptophenaline; Fumiquinazoline F; Fumiquinazoline F-indoline-2',3'-diol; Fumiquinazoline A; Fumiquinazoline C; Fumiquinazoline D; Paerucumarin

This pathway is Biosynthesis of various other secondary metabolites - Pseudomonas aeruginosa PAO1.
KEGG pathway pae00997
Class: Metabolism > Biosynthesis of other secondary metabolites

Modules complete in this genome:
* Paerucumarin biosynthesis, tyrosine => paerucumarin (M01068)

Related pathways:
* Glycolysis / Gluconeogenesis; Citrate cycle (TCA cycle); Alanine, aspartate and glutamate metabolism; Glycine, serine and threonine metabolism; Phenylalanine, tyrosine and tryptophan biosynthesis; Terpenoid backbone biosynthesis

References:
* Saruwatari T et al. Cytochrome P450 as dimerization catalyst in diketopiperazine alkaloid biosynthesis. Chembiochem 15:656-9 (2014) doi:10.1002/cbic.201300751
* Lim FY et al. Co-ordination between BrlA regulation and secretion of the oxidoreductase FmqD directs selective accumulation of fumiquinazoline C to conidial tissues in Aspergillus fumigatus. Cell Microbiol 16:1267-83 (2014) doi:10.1111/cmi.12284
* Clarke-Pearson MF and Brady SF. Paerucumarin, a new metabolite produced by the pvc gene cluster from Pseudomonas  aeruginosa. J Bacteriol 190:6927-30 (2008) doi:10.1128/JB.00801-08
* Cheung J et al. Molecular characterization of staphyloferrin B biosynthesis in Staphylococcus aureus. Mol Microbiol 74:594-608 (2009) doi:10.1111/j.1365-2958.2009.06880.x
* Kim SY et al. Cloning and heterologous expression of the cyclooctatin biosynthetic gene cluster afford a diterpene cyclase and two p450 hydroxylases. Chem Biol 16:736-43 (2009) doi:10.1016/j.chembiol.2009.06.007
* Xu W et al. LovG: the thioesterase required for dihydromonacolin L release and lovastatin nonaketide synthase turnover in lovastatin biosynthesis. Angew Chem Int Ed Engl 52:6472-5 (2013) doi:10.1002/anie.201302406
* Suzuki H et al. Novel benzene ring biosynthesis from C(3) and C(4) primary metabolites by two enzymes. J Biol Chem 281:36944-51 (2006) doi:10.1074/jbc.M608103200
* Cotton JL et al. Identification and characterization of the Staphylococcus aureus gene cluster coding for staphyloferrin A. Biochemistry 48:1025-35 (2009) doi:10.1021/bi801844c
* Marchand JA et al. Discovery of a pathway for terminal-alkyne amino acid biosynthesis. Nature 567:420-424 (2019) doi:10.1038/s41586-019-1020-y
* Neilands JB. Mechanism and regulation of synthesis of aerobactin in Escherichia coli K12 (pColV-K30). Can J Microbiol 38:728-33 (1992) PMID:1393837
